AGORA2 Enterococcus faecium E4215: Squalene and cholesterol synthesis
Organism: Enterococcus faecium E4215
5 reactions and 5 genes.

reaction | equation | compartment | EC | gene rule | PMID
HMGCOAS: Hydroxymethylglutaryl CoA synthase | CoA + H+ + Hydroxymethylglutaryl-CoA <-> Acetoacetyl-CoA + Acetyl-CoA + H2O | cytosol | 2.3.3.10 | OKY_RS16780 | -
MEVK1c: Mevalonate Kinase (ATP) Cytosol | ATP + (R)-mevalonate -> (R)-5-phosphonatomevalonate(3-) + ADP + H+ | cytosol | - | OKY_RS10805 | -
PMEVKc: Phosphomevalonate Kinase, Cytosol | (R)-5-phosphonatomevalonate(3-) + ATP -> (R)-5-Diphosphomevalonate + ADP | cytosol | - | OKY_RS10795 | -
DPMVDc: Diphosphomevalonate Decarboxylase, Cytosol | (R)-5-Diphosphomevalonate + ATP -> ADP + CO2 + Isopentenyl diphosphate + phosphate | cytosol | - | OKY_RS10800 | -
IPDDI: Isopentenyl-Diphosphate D-Isomerase | Isopentenyl diphosphate <-> Dimethylallyl diphosphate | cytosol | 5.3.3.2 | OKY_RS10790 | -